A KEGG organism pathway
Organism: Pasteurella multocida ATCC 43137 (Prokaryotes > Bacteria > other Gammaproteobacteria > Pasteurella)
Derived from the reference map by orthology, which does not show that the pathway is active here.

[Reaction sequence 1]
1) D-Fructose 6-phosphate => D-Glucosamine 6-phosphate. L-Glutamine + D-Fructose 6-phosphate <=> L-Glutamate + D-Glucosamine 6-phosphate (R00768, EC 2.6.1.16). Catalysed by glutamine---fructose-6-phosphate transaminase (isomerizing): glmS (DR93_623).
2) D-Glucosamine 6-phosphate => alpha-D-Glucosamine 1-phosphate. alpha-D-Glucosamine 1-phosphate <=> D-Glucosamine 6-phosphate (R02060, EC 5.4.2.10). Catalysed by phosphoglucosamine mutase: glmM (DR93_1212).
3) alpha-D-Glucosamine 1-phosphate => N-Acetyl-alpha-D-glucosamine 1-phosphate. Acetyl-CoA + alpha-D-Glucosamine 1-phosphate <=> CoA + N-Acetyl-alpha-D-glucosamine 1-phosphate (R05332, EC 2.3.1.157). Catalysed by bifunctional UDP-N-acetylglucosamine pyrophosphorylase / glucosamine-1-phosphate N-acetyltransferase: glmU (DR93_130).
4) N-Acetyl-alpha-D-glucosamine 1-phosphate => UDP-N-acetyl-alpha-D-glucosamine. UTP + N-Acetyl-alpha-D-glucosamine 1-phosphate <=> Diphosphate + UDP-N-acetyl-alpha-D-glucosamine (R00416, EC 2.7.7.23). Catalysed by bifunctional UDP-N-acetylglucosamine pyrophosphorylase / glucosamine-1-phosphate N-acetyltransferase: glmU.
5) UDP-N-acetyl-alpha-D-glucosamine => UDP-N-acetyl-3-(1-carboxyvinyl)-D-glucosamine. Phosphoenolpyruvate + UDP-N-acetyl-alpha-D-glucosamine <=> UDP-N-acetyl-3-(1-carboxyvinyl)-D-glucosamine + Orthophosphate (R00660, EC 2.5.1.7). Catalysed by UDP-N-acetylglucosamine 1-carboxyvinyltransferase: murA (DR93_1886).
6) UDP-N-acetyl-3-(1-carboxyvinyl)-D-glucosamine => UDP-N-acetylmuramate. UDP-N-acetylmuramate + NAD+ <=> UDP-N-acetyl-3-(1-carboxyvinyl)-D-glucosamine + NADH + H+ (R03191, EC 1.3.1.98). Catalysed by UDP-N-acetylmuramate dehydrogenase: murB (DR93_438). Alternatively: UDP-N-acetylmuramate + NADP+ <=> UDP-N-acetyl-3-(1-carboxyvinyl)-D-glucosamine + NADPH + H+ (R03192, EC 1.3.1.98). Catalysed by UDP-N-acetylmuramate dehydrogenase: murB.

[Reaction sequence 2]
1) Sedoheptulose 7-phosphate <=> D-glycero-beta-D-manno-Heptose 7-phosphate (R05645, EC 5.3.1.28). Catalysed by D-sedoheptulose 7-phosphate isomerase: gmhA (DR93_1944).
2) D-glycero-beta-D-manno-Heptose 7-phosphate => D-glycero-beta-D-manno-Heptose 1,7-bisphosphate. ATP + D-glycero-beta-D-manno-Heptose 7-phosphate <=> ADP + D-glycero-beta-D-manno-Heptose 1,7-bisphosphate (R05646, EC 2.7.1.167). Catalysed by D-beta-D-heptose 7-phosphate kinase / D-beta-D-heptose 1-phosphate adenosyltransferase: rfaE (DR93_1725).
3) D-glycero-beta-D-manno-Heptose 1,7-bisphosphate => D-glycero-beta-D-manno-Heptose 1-phosphate. D-glycero-beta-D-manno-Heptose 1,7-bisphosphate + H2O <=> D-glycero-beta-D-manno-Heptose 1-phosphate + Orthophosphate (R05647, EC 3.1.3.82). Catalysed by D-glycero-D-manno-heptose 1,7-bisphosphate phosphatase: gmhB (DR93_627).
4) D-glycero-beta-D-manno-Heptose 1-phosphate => ADP-D-glycero-beta-D-manno-heptose. ATP + D-glycero-beta-D-manno-Heptose 1-phosphate <=> Diphosphate + ADP-D-glycero-beta-D-manno-heptose (R05644, EC 2.7.7.70). Catalysed by D-beta-D-heptose 7-phosphate kinase / D-beta-D-heptose 1-phosphate adenosyltransferase: rfaE.
5) ADP-D-glycero-beta-D-manno-heptose <=> ADP-L-glycero-beta-D-manno-heptose (R05176, EC 5.1.3.20). Catalysed by ADP-L-glycero-D-manno-heptose 6-epimerase: rfaD (DR93_592).

[Reaction sequence 3]
1) D-Ribulose 5-phosphate => D-Arabinose 5-phosphate. D-Arabinose 5-phosphate <=> D-Ribulose 5-phosphate (R01530, EC 5.3.1.13). Catalysed by arabinose-5-phosphate isomerase: DR93_1300.
2) D-Arabinose 5-phosphate => 3-Deoxy-D-manno-octulosonate 8-phosphate. 3-Deoxy-D-manno-octulosonate 8-phosphate + Orthophosphate <=> Phosphoenolpyruvate + D-Arabinose 5-phosphate + H2O (R03254, EC 2.5.1.55). Catalysed by 2-dehydro-3-deoxyphosphooctonate aldolase (KDO 8-P synthase): kdsA (DR93_1336).
3) 3-Deoxy-D-manno-octulosonate 8-phosphate => 3-Deoxy-D-manno-octulosonate. 3-Deoxy-D-manno-octulosonate 8-phosphate + H2O <=> 3-Deoxy-D-manno-octulosonate + Orthophosphate (R03350, EC 3.1.3.45). Catalysed by 3-deoxy-D-manno-octulosonate 8-phosphate phosphatase (KDO 8-P phosphatase): DR93_1299.
4) 3-Deoxy-D-manno-octulosonate => CMP-3-deoxy-D-manno-octulosonate. CTP + 3-Deoxy-D-manno-octulosonate <=> Diphosphate + CMP-3-deoxy-D-manno-octulosonate (R03351, EC 2.7.7.38). Catalysed by 3-deoxy-manno-octulosonate cytidylyltransferase (CMP-KDO synthetase): kdsB (DR93_1699).

[Reaction sequence 4]
1) UDP-N-acetyl-alpha-D-glucosamine => UDP-2-acetamido-2,6-dideoxy-beta-L-arabino-hexos-4-ulose. UDP-N-acetyl-alpha-D-glucosamine <=> UDP-2-acetamido-2,6-dideoxy-beta-L-arabino-hexos-4-ulose + H2O (R09697, EC 4.2.1.115). Catalysed by UDP-N-acetylglucosamine 4,6-dehydratase: DR93_962.
2) UDP-2-acetamido-2,6-dideoxy-beta-L-arabino-hexos-4-ulose <=> UDP-2-acetamido-2,6-dideoxy-beta-L-lyxo-4-hexulose (R12553, EC 1.1.1.367). Catalysed by UDP-2-acetamido-2,6-beta-L-arabino-hexul-4-ose reductase: DR93_961.
3) UDP-2-acetamido-2,6-dideoxy-beta-L-lyxo-4-hexulose => UDP-2-acetamido-2,6-dideoxy-beta-L-talose. UDP-2-acetamido-2,6-dideoxy-beta-L-lyxo-4-hexulose + NADPH + H+ <=> UDP-2-acetamido-2,6-dideoxy-beta-L-talose + NADP+ (R12552, EC 1.1.1.367). Catalysed by UDP-2-acetamido-2,6-beta-L-arabino-hexul-4-ose reductase: DR93_961.
4) UDP-2-acetamido-2,6-dideoxy-beta-L-talose <=> UDP-N-acetyl-beta-L-fucosamine (R10676, EC 5.1.3.28). Catalysed by UDP-N-acetyl-L-fucosamine synthase: DR93_960.

[Reaction sequence 5]
1) alpha-D-Galactose => alpha-D-Galactose 1-phosphate. ATP + alpha-D-Galactose <=> ADP + alpha-D-Galactose 1-phosphate (R01092, EC 2.7.1.6). Catalysed by galactokinase: galK (DR93_934).
2) alpha-D-Galactose 1-phosphate => UDP-alpha-D-galactose. UDP-glucose + alpha-D-Galactose 1-phosphate <=> D-Glucose 1-phosphate + UDP-alpha-D-galactose (R00955, EC 2.7.7.12). Catalysed by UDPglucose--hexose-1-phosphate uridylyltransferase: galT (DR93_933).

[Reaction sequence 6 (genes listed for only part of it)]
1) Sedoheptulose 7-phosphate <=> D-glycero-alpha-D-manno-Heptose 7-phosphate (R09769, EC 5.3.1.28). Catalysed by D-sedoheptulose 7-phosphate isomerase: gmhA.
2) D-glycero-alpha-D-manno-Heptose 7-phosphate => D-glycero-alpha-D-manno-Heptose 1,7-bisphosphate. Reaction R09770. No gene is listed for this step.
3) D-glycero-alpha-D-manno-Heptose 1,7-bisphosphate => D-glycero-alpha-D-manno-Heptose 1-phosphate. D-glycero-alpha-D-manno-Heptose 1,7-bisphosphate + H2O <=> D-glycero-alpha-D-manno-Heptose 1-phosphate + Orthophosphate (R09771, EC 3.1.3.83). Catalysed by D-glycero-D-manno-heptose 1,7-bisphosphate phosphatase: gmhB.
4) D-glycero-alpha-D-manno-Heptose 1-phosphate => GDP-D-glycero-alpha-D-manno-heptose. Reaction R09772. No gene is listed for this step.

[Reaction sequence 7 (genes listed for only part of it)]
1) UDP-N-acetyl-alpha-D-glucosamine => UDP-N-acetyl-2-amino-2-deoxy-D-glucuronate. UDP-N-acetyl-alpha-D-glucosamine + 2 NAD+ + H2O <=> UDP-N-acetyl-2-amino-2-deoxy-D-glucuronate + 2 NADH + 2 H+ (R00421, EC 1.1.1.136). Catalysed by UDP-N-acetyl-D-glucosamine/UDP-N-acetyl-D-galactosamine dehydrogenase: DR93_966.
2) UDP-N-acetyl-2-amino-2-deoxy-D-glucuronate <=> UDP-N-acetyl-D-galactosaminuronic acid. Reaction R08706. No gene is listed for this step.
3) From the substrate of step 1: UDP-N-acetyl-alpha-D-glucosamine <=> UDP-N-acetyl-D-galactosamine. Reaction R00418. No gene is listed for this step.
4) UDP-N-acetyl-D-galactosamine => UDP-N-acetyl-D-galactosaminuronic acid. UDP-N-acetyl-D-galactosamine + 2 NAD+ + H2O <=> UDP-N-acetyl-D-galactosaminuronic acid + 2 NADH + 2 H+ (R06894, EC 1.1.1.-). Catalysed by UDP-N-acetyl-D-glucosamine/UDP-N-acetyl-D-galactosamine dehydrogenase: DR93_966.

[Reaction sequence 8 (genes listed for only part of it)]
1) D-Fructose 6-phosphate <=> D-Mannose 6-phosphate. D-Mannose 6-phosphate <=> D-Fructose 6-phosphate (R00772, EC 5.3.1.8). Catalysed by mannose-6-phosphate isomerase: manA (DR93_1669).
2) D-Mannose 6-phosphate <=> D-Mannose 1-phosphate (R01818, EC 5.4.2.8). Catalysed by phosphomannomutase: DR93_889.
3) D-Mannose 1-phosphate => GDP-mannose. Reaction R00885. No gene is listed for this step.

[Further reactions]
- N-Acetylneuraminate <=> CMP-N-acetylneuraminate. CTP + N-Acetylneuraminate <=> Diphosphate + CMP-N-acetylneuraminate (R01117, EC 2.7.7.43). Catalysed by N-acylneuraminate cytidylyltransferase: neuA (DR93_1879).
- dTDP-glucose => dTDP-4-oxo-6-deoxy-D-glucose. dTDP-glucose <=> dTDP-4-oxo-6-deoxy-D-glucose + H2O (R06513, EC 4.2.1.46). Catalysed by dTDP-glucose 4,6-dehydratase: rfbB (DR93_939).
- 1,6-Anhydro-N-acetyl-beta-muramate => N-Acetylmuramic acid 6-phosphate. ATP + 1,6-Anhydro-N-acetyl-beta-muramate + H2O <=> ADP + N-Acetylmuramic acid 6-phosphate (R12755, EC 2.7.1.170). Catalysed by anhydro-N-acetylmuramic acid kinase: DR93_104.
- D-Glucose 1-phosphate => UDP-glucose. UTP + D-Glucose 1-phosphate <=> Diphosphate + UDP-glucose (R00289, EC 2.7.7.9). Catalysed by UTP--glucose-1-phosphate uridylyltransferase: galU (DR93_534).
- UDP-glucose => UDP-glucuronate. UDP-glucose + H2O + 2 NAD+ <=> UDP-glucuronate + 2 NADH + 2 H+ (R00286, EC 1.1.1.22). Catalysed by UDPglucose 6-dehydrogenase: DR93_1612.
- N-Acetyl-D-glucosamine => N-Acetyl-D-glucosamine 6-phosphate. ATP + N-Acetyl-D-glucosamine <=> ADP + N-Acetyl-D-glucosamine 6-phosphate (R01201, EC 2.7.1.59). Catalysed by N-acetylglucosamine kinase: DR93_1507.
- UDP-glucose <=> UDP-alpha-D-galactose (R00291, EC 5.1.3.2). Catalysed by UDP-glucose 4-epimerase: galE (DR93_1776).
- D-Glucose 1-phosphate => ADP-glucose. ATP + D-Glucose 1-phosphate <=> Diphosphate + ADP-glucose (R00948, EC 2.7.7.27). Catalysed by glucose-1-phosphate adenylyltransferase: glgC (DR93_1320).
- alpha-D-Glucose 6-phosphate <=> D-Fructose 6-phosphate (R13199, EC 5.3.1.9). Catalysed by glucose-6-phosphate isomerase: pgi (DR93_1189).
- D-Fructose => D-Fructose 6-phosphate. ATP + D-Fructose <=> ADP + D-Fructose 6-phosphate (R00760, EC 2.7.1.4). Catalysed by fructokinase: DR93_225, DR93_86.

This pathway is Biosynthesis of nucleotide sugars - Pasteurella multocida ATCC 43137.
KEGG pathway pmul01250
Class: Pathway map

[Modules complete in this genome]
- CMP-KDO biosynthesis, ribulose-5P => CMP-KDO (M00063)
- ADP-LDmanHep biosynthesis, sedoheptulose-7P => ADP-LDmanHep (M00064)
- UDP-Gal biosynthesis, Gal => UDP-Gal (M00554)
- UDP-L-FucNAc biosynthesis, UDP-GlcNAc => UDP-L-FucNAc (M00923)
- UDP-GlcNAc biosynthesis, prokaryotes, Fru-6P => UDP-GlcNAc (M00909)
- UDP-MurNAc biosynthesis, Fru-6P => UDP-MurNAc (M00995)
